Transport in an organism or community that the file does not name (part 28 of 111)
Subsystem of modelKMX_COL (edkerk/pcSecYeastSpecies), a genome-scale metabolic model of an organism or community that the file does not name. It holds 21465 reactions and 269 genes.
The model file names no subsystems; reactions are grouped by the subsystem or pathway that their identifiers have in BiGG, VMH, KEGG or MetaCyc, so a group may be only a fragment of its pathway.

3637. KLMA_50250_OG_M1_ERNG_FLIII_NG_Rot2p_complex ER Glycan trimming III (KLMA_50250_ERNG_FLIII_NG_sec_Rot2p_complex)
   6 H2O[endoplasmic reticulum] + KLMA_50250_OG_M1_G1M9 [endoplasmic reticulum] => 6 D-glucose[endoplasmic reticulum] + KLMA_50250_OG_M1_M9 [endoplasmic reticulum]

3638. KLMA_50250_OG_M1_ERNG_FLIV_NG_Mns1p_complex ER demanosylation I (KLMA_50250_ERNG_FLIV_NG_sec_Mns1p_complex)
   6 H2O[endoplasmic reticulum] + KLMA_50250_OG_M1_M9 [endoplasmic reticulum] => 6 D-mannose [endoplasmic reticulum] + KLMA_50250_OG_M1_M8 [endoplasmic reticulum]

3639. KLMA_50250_OG_M1_M8_COPII_TransM_ERGL1B_sec_Sec12p_Sar1p_Sec23p_Sec24p_Bet1p_Bos1p_complex Pre budding complex forming for soluble proteins (KLMA_50250_COPII_TransM_ERGL1B_sec_Sec12p_Sar1p_Sec23p_Sec24p_Bet1p_Bos1p_complex)
   H2O[endoplasmic reticulum] + GTP [endoplasmic reticulum] + KLMA_50250_OG_M1_M8 [endoplasmic reticulum] => H+[endoplasmic reticulum] + GDP [endoplasmic reticulum] + phosphate [endoplasmic reticulum] + KLMA_50250_OG_M1_M8_COP_coated [endoplasmic reticulum]

3640. KLMA_50250_OG_M1_M8_COPII_common_ERGLA_Sec12p_Sar1p_Sec23p_Sec24p_Erv29p COPII formation (KLMA_50250_COPII_ERGL_sec_Sec13p_Sec31p_Sec16p_Sed4p_Sec5p_Sec17p_complex)
   KLMA_50250_OG_M1_M8_COP_coated [endoplasmic reticulum] => KLMA 50250 OG M1 M8 COP coated [cytoplasm]

3641. KLMA_50250_OG_M1_M8_COPII_common_ERGLA_Ypt1p_Uso1p_bug1p_Bet3p_Bet5p_Trs20p_Trs23p_Trs31p_Trs33p COPII fusion (KLMA_50250_COPII_ERGL_sec_Ypt1p_Uso1p_bug1p_Bet3p_Bet5p_Trs20p_Trs23p_Trs31p_Trs33p_complex)
   H2O [cytoplasm] + GTP [cytoplasm] + KLMA 50250 OG M1 M8 COP coated [cytoplasm] => H+ [cytoplasm] + phosphate [cytoplasm] + GDP [cytoplasm] + KLMA 50250 OG M1 M8[Golgi] [Golgi]

3642. KLMA 50250 OG M1 M9 ERAD misfold sec Kar2p complex (KLMA_50250_misfold_ERAD_sec_Kar2p_complex)
   23 H2O[endoplasmic reticulum] + 23 ATP [endoplasmic reticulum] + KLMA_50250_OG_M1_M9 [endoplasmic reticulum] => 23 H+[endoplasmic reticulum] + 23 phosphate [endoplasmic reticulum] + 23 ADP [endoplasmic reticulum] + KLMA_50250_OG_M1_M9_misf [endoplasmic reticulum]

3643. KLMA_50250_OG_M1_M9_ER demanosylation_s_ERAD3A_sec_Mns1p_complex (KLMA_50250_ERAD3A_sec_Mns1p_complex)
   6 H2O[endoplasmic reticulum] + KLMA_50250_OG_M1_M9_misf_G1 [endoplasmic reticulum] => 6 D-mannose [endoplasmic reticulum] + KLMA_50250_OG_M1_M9_misf_G2 [endoplasmic reticulum]

3644. KLMA_50250_OG_M1_M9_ERNG_FL_NG_Htm1p_Pdi1P complex ER demanosylation (KLMA_50250_ERAD4A_sec_Mnl1p_Pdi1p_complex)
   6 H2O[endoplasmic reticulum] + KLMA_50250_OG_M1_M9_misf_G2 [endoplasmic reticulum] => 6 D-mannose [endoplasmic reticulum] + KLMA_50250_OG_M1_M9_misf_G3 [endoplasmic reticulum]

3645. KLMA 50250 OG M1 M9 cycle accumulation sec acc kar2p complex (KLMA_50250_cycle_accumulation_sec_acc_Kar2p_complex)
   230 H2O[endoplasmic reticulum] + 230 ATP [endoplasmic reticulum] + KLMA_50250_OG_M1_M9_misf2 [endoplasmic reticulum] => 230 H+[endoplasmic reticulum] + 230 phosphate [endoplasmic reticulum] + 230 ADP [endoplasmic reticulum] + KLMA_50250_OG_M1_M9_misfolding_acc [endoplasmic reticulum]

3646. KLMA_50267_ERNG_FLI_NG_Cwh41p_complex ER Glycan trimming I (KLMA_50267_ERNG_FLI_NG_sec_Cwh41p_complex)
   H2O[endoplasmic reticulum] + KLMA_50267_G3M9 [endoplasmic reticulum] => D-glucose[endoplasmic reticulum] + KLMA_50267_G2M9 [endoplasmic reticulum]

3647. KLMA_50267_ERNG_FLII_NG_Rot2p_complex ER Glycan trimming II (KLMA_50267_ERNG_FLII_NG_sec_Rot2p_complex)
   H2O[endoplasmic reticulum] + KLMA_50267_G2M9 [endoplasmic reticulum] => D-glucose[endoplasmic reticulum] + KLMA_50267_G1M9 [endoplasmic reticulum]

3648. KLMA_50267_ERNG_FLIII_NG_Rot2p_complex ER Glycan trimming III (KLMA_50267_ERNG_FLIII_NG_sec_Rot2p_complex)
   H2O[endoplasmic reticulum] + KLMA_50267_G1M9 [endoplasmic reticulum] => D-glucose[endoplasmic reticulum] + KLMA_50267_M9 [endoplasmic reticulum]

3649. KLMA_50267_ERNG_FLIV_NG_Mns1p_complex ER demanosylation I (KLMA_50267_ERNG_FLIV_NG_sec_Mns1p_complex)
   H2O[endoplasmic reticulum] + KLMA_50267_M9 [endoplasmic reticulum] => D-mannose [endoplasmic reticulum] + KLMA_50267_M8 [endoplasmic reticulum]

3650. KLMA_50267_M8_COPII_TransM_ERGL1B_sec_Sec12p_Sar1p_Sec23p_Sec24p_Bet1p_Bos1p_complex Pre budding complex forming for soluble proteins (KLMA_50267_COPII_TransM_ERGL1B_sec_Sec12p_Sar1p_Sec23p_Sec24p_Bet1p_Bos1p_complex)
   H2O[endoplasmic reticulum] + GTP [endoplasmic reticulum] + KLMA_50267_M8 [endoplasmic reticulum] => H+[endoplasmic reticulum] + GDP [endoplasmic reticulum] + phosphate [endoplasmic reticulum] + KLMA_50267_M8_COP_coated [endoplasmic reticulum]

3651. KLMA_50267_M8_COPII_common_ERGLA_Sec12p_Sar1p_Sec23p_Sec24p_Erv29p COPII formation (KLMA_50267_COPII_ERGL_sec_Sec13p_Sec31p_Sec16p_Sed4p_Sec5p_Sec17p_complex)
   KLMA_50267_M8_COP_coated [endoplasmic reticulum] => KLMA 50267 M8 COP coated [cytoplasm]

3652. KLMA_50267_M8_COPII_common_ERGLA_Ypt1p_Uso1p_bug1p_Bet3p_Bet5p_Trs20p_Trs23p_Trs31p_Trs33p COPII fusion (KLMA_50267_COPII_ERGL_sec_Ypt1p_Uso1p_bug1p_Bet3p_Bet5p_Trs20p_Trs23p_Trs31p_Trs33p_complex)
   H2O [cytoplasm] + GTP [cytoplasm] + KLMA 50267 M8 COP coated [cytoplasm] => H+ [cytoplasm] + phosphate [cytoplasm] + GDP [cytoplasm] + KLMA 50267 M8[Golgi] [Golgi]

3653. KLMA 50267 M9 ERAD misfold sec Kar2p complex (KLMA_50267_misfold_ERAD_sec_Kar2p_complex)
   10 H2O[endoplasmic reticulum] + 10 ATP [endoplasmic reticulum] + KLMA_50267_M9 [endoplasmic reticulum] => 10 H+[endoplasmic reticulum] + 10 phosphate [endoplasmic reticulum] + 10 ADP [endoplasmic reticulum] + KLMA_50267_M9_misf [endoplasmic reticulum]

3654. KLMA_50267_M9_ER demanosylation_s_ERAD3A_sec_Mns1p_complex (KLMA_50267_ERAD3A_sec_Mns1p_complex)
   H2O[endoplasmic reticulum] + KLMA_50267_M9_misf_G1 [endoplasmic reticulum] => D-mannose [endoplasmic reticulum] + KLMA_50267_M9_misf_G2 [endoplasmic reticulum]

3655. KLMA_50267_M9_ERNG_FL_NG_Htm1p_Pdi1P complex ER demanosylation (KLMA_50267_ERAD4A_sec_Mnl1p_Pdi1p_complex)
   H2O[endoplasmic reticulum] + KLMA_50267_M9_misf_G2 [endoplasmic reticulum] => D-mannose [endoplasmic reticulum] + KLMA_50267_M9_misf_G3 [endoplasmic reticulum]

3656. KLMA 50267 M9 cycle accumulation sec acc kar2p complex (KLMA_50267_cycle_accumulation_sec_acc_Kar2p_complex)
   100 H2O[endoplasmic reticulum] + 100 ATP [endoplasmic reticulum] + KLMA_50267_M9_misf2 [endoplasmic reticulum] => 100 H+[endoplasmic reticulum] + 100 phosphate [endoplasmic reticulum] + 100 ADP [endoplasmic reticulum] + KLMA_50267_M9_misfolding_acc [endoplasmic reticulum]

3657. KLMA 50271 ERAD misfold sec Kar2p complex (KLMA_50271_misfold_ERAD_sec_Kar2p_complex)
   9 H2O[endoplasmic reticulum] + 9 ATP [endoplasmic reticulum] + KLMA_50271 [endoplasmic reticulum] => 9 H+[endoplasmic reticulum] + 9 phosphate [endoplasmic reticulum] + 9 ADP [endoplasmic reticulum] + KLMA_50271_misf [endoplasmic reticulum]

3658. KLMA 50271 cycle accumulation sec acc kar2p complex (KLMA_50271_cycle_accumulation_sec_acc_Kar2p_complex)
   90 H2O[endoplasmic reticulum] + 90 ATP [endoplasmic reticulum] + KLMA_50271_misf2 [endoplasmic reticulum] => 90 H+[endoplasmic reticulum] + 90 phosphate [endoplasmic reticulum] + 90 ADP [endoplasmic reticulum] + KLMA_50271_misfolding_acc [endoplasmic reticulum]

3659. KLMA_50271_COPII_TransM_ERGL1B_sec_Sec12p_Sar1p_Sec23p_Sec24p_Bet1p_Bos1p_complex Pre budding complex forming for soluble proteins (KLMA_50271_COPII_TransM_ERGL1B_sec_Sec12p_Sar1p_Sec23p_Sec24p_Bet1p_Bos1p_complex)
   H2O[endoplasmic reticulum] + GTP [endoplasmic reticulum] + KLMA_50271 [endoplasmic reticulum] => H+[endoplasmic reticulum] + GDP [endoplasmic reticulum] + phosphate [endoplasmic reticulum] + KLMA_50271_COP_coated [endoplasmic reticulum]

3660. KLMA_50271_COPII_common_ERGLA_Sec12p_Sar1p_Sec23p_Sec24p_Erv29p COPII formation (KLMA_50271_COPII_ERGL_sec_Sec13p_Sec31p_Sec16p_Sed4p_Sec5p_Sec17p_complex)
   KLMA_50271_COP_coated [endoplasmic reticulum] => KLMA 50271 COP coated [cytoplasm]

3661. KLMA_50271_COPII_common_ERGLA_Ypt1p_Uso1p_bug1p_Bet3p_Bet5p_Trs20p_Trs23p_Trs31p_Trs33p COPII fusion (KLMA_50271_COPII_ERGL_sec_Ypt1p_Uso1p_bug1p_Bet3p_Bet5p_Trs20p_Trs23p_Trs31p_Trs33p_complex)
   H2O [cytoplasm] + GTP [cytoplasm] + KLMA 50271 COP coated [cytoplasm] => H+ [cytoplasm] + phosphate [cytoplasm] + GDP [cytoplasm] + KLMA_50271[Golgi] [Golgi]

3662. KLMA 50278 ERAD misfold sec Kar2p complex (KLMA_50278_misfold_ERAD_sec_Kar2p_complex)
   15 H2O[endoplasmic reticulum] + 15 ATP [endoplasmic reticulum] + KLMA_50278 [endoplasmic reticulum] => 15 H+[endoplasmic reticulum] + 15 phosphate [endoplasmic reticulum] + 15 ADP [endoplasmic reticulum] + KLMA_50278_misf [endoplasmic reticulum]

3663. KLMA 50278 cycle accumulation sec acc kar2p complex (KLMA_50278_cycle_accumulation_sec_acc_Kar2p_complex)
   150 H2O[endoplasmic reticulum] + 150 ATP [endoplasmic reticulum] + KLMA_50278_misf2 [endoplasmic reticulum] => 150 H+[endoplasmic reticulum] + 150 phosphate [endoplasmic reticulum] + 150 ADP [endoplasmic reticulum] + KLMA_50278_misfolding_acc [endoplasmic reticulum]

3664. KLMA_50278_COPII_TransM_ERGL1B_sec_Sec12p_Sar1p_Sec23p_Sec24p_Bet1p_Bos1p_complex Pre budding complex forming for soluble proteins (KLMA_50278_COPII_TransM_ERGL1B_sec_Sec12p_Sar1p_Sec23p_Sec24p_Bet1p_Bos1p_complex)
   H2O[endoplasmic reticulum] + GTP [endoplasmic reticulum] + KLMA_50278 [endoplasmic reticulum] => H+[endoplasmic reticulum] + GDP [endoplasmic reticulum] + phosphate [endoplasmic reticulum] + KLMA_50278_COP_coated [endoplasmic reticulum]

3665. KLMA_50278_COPII_common_ERGLA_Sec12p_Sar1p_Sec23p_Sec24p_Erv29p COPII formation (KLMA_50278_COPII_ERGL_sec_Sec13p_Sec31p_Sec16p_Sed4p_Sec5p_Sec17p_complex)
   KLMA_50278_COP_coated [endoplasmic reticulum] => KLMA 50278 COP coated [cytoplasm]

3666. KLMA_50278_COPII_common_ERGLA_Ypt1p_Uso1p_bug1p_Bet3p_Bet5p_Trs20p_Trs23p_Trs31p_Trs33p COPII fusion (KLMA_50278_COPII_ERGL_sec_Ypt1p_Uso1p_bug1p_Bet3p_Bet5p_Trs20p_Trs23p_Trs31p_Trs33p_complex)
   H2O [cytoplasm] + GTP [cytoplasm] + KLMA 50278 COP coated [cytoplasm] => H+ [cytoplasm] + phosphate [cytoplasm] + GDP [cytoplasm] + KLMA_50278[Golgi] [Golgi]

3667. KLMA_20690_GPI_the luminal part of the protein is attached to a GPI anchor via a phosphoethanolaminethe luminal part of the protein is attached to a GPI anchor via a phosphoethanolamine_GPIR_complex (KLMA_20690_GPIRI_sec_GPIR_complex)
   6-O-2-O-((2-aminoethyl)phosphoryl)-alpha-D-mannosyl-(1-2)-{alpha-D-mannosyl-2-O-((2-aminoethyl)phosphoryl)-(1-2)-alpha-D-mannosyl-(1-6)-2-O-((2-aminoethyl)phosphoryl)-alpha-D-mannosyl-(1-4)-alpha-D-glucosaminyl}-O-acyl-1-phosphatidyl-1D-myo-inositol [endoplasmic reticulum] + KLMA_20690 [endoplasmic reticulum] => H2O[endoplasmic reticulum] + KLMA_20690_GPI_G1 [endoplasmic reticulum]

3668. KLMA_20690_GPI_removes the acyl chain from the inositol_Bst1p (KLMA_20690_GPIRII_sec_Bst1p_complex)
   KLMA_20690_GPI_G1 [endoplasmic reticulum] => palmitate [endoplasmic reticulum membrane] + KLMA_20690_GPI_G2 [endoplasmic reticulum]

3669. KLMA_50284_ERNG_FLI_NG_Cwh41p_complex ER Glycan trimming I (KLMA_50284_ERNG_FLI_NG_sec_Cwh41p_complex)
   H2O[endoplasmic reticulum] + KLMA_50284_G3M9 [endoplasmic reticulum] => D-glucose[endoplasmic reticulum] + KLMA_50284_G2M9 [endoplasmic reticulum]

3670. KLMA_50284_ERNG_FLII_NG_Rot2p_complex ER Glycan trimming II (KLMA_50284_ERNG_FLII_NG_sec_Rot2p_complex)
   H2O[endoplasmic reticulum] + KLMA_50284_G2M9 [endoplasmic reticulum] => D-glucose[endoplasmic reticulum] + KLMA_50284_G1M9 [endoplasmic reticulum]

3671. KLMA_50284_ERNG_FLIII_NG_Rot2p_complex ER Glycan trimming III (KLMA_50284_ERNG_FLIII_NG_sec_Rot2p_complex)
   H2O[endoplasmic reticulum] + KLMA_50284_G1M9 [endoplasmic reticulum] => D-glucose[endoplasmic reticulum] + KLMA_50284_M9 [endoplasmic reticulum]

3672. KLMA_50284_ERNG_FLIV_NG_Mns1p_complex ER demanosylation I (KLMA_50284_ERNG_FLIV_NG_sec_Mns1p_complex)
   H2O[endoplasmic reticulum] + KLMA_50284_M9 [endoplasmic reticulum] => D-mannose [endoplasmic reticulum] + KLMA_50284_M8 [endoplasmic reticulum]

3673. KLMA_50284_M8_COPII_TransM_ERGL1B_sec_Sec12p_Sar1p_Sec23p_Sec24p_Bet1p_Bos1p_complex Pre budding complex forming for soluble proteins (KLMA_50284_COPII_TransM_ERGL1B_sec_Sec12p_Sar1p_Sec23p_Sec24p_Bet1p_Bos1p_complex)
   H2O[endoplasmic reticulum] + GTP [endoplasmic reticulum] + KLMA_50284_M8 [endoplasmic reticulum] => H+[endoplasmic reticulum] + GDP [endoplasmic reticulum] + phosphate [endoplasmic reticulum] + KLMA_50284_M8_COP_coated [endoplasmic reticulum]

3674. KLMA_50284_M8_COPII_common_ERGLA_Sec12p_Sar1p_Sec23p_Sec24p_Erv29p COPII formation (KLMA_50284_COPII_ERGL_sec_Sec13p_Sec31p_Sec16p_Sed4p_Sec5p_Sec17p_complex)
   KLMA_50284_M8_COP_coated [endoplasmic reticulum] => KLMA 50284 M8 COP coated [cytoplasm]

3675. KLMA_50284_M8_COPII_common_ERGLA_Ypt1p_Uso1p_bug1p_Bet3p_Bet5p_Trs20p_Trs23p_Trs31p_Trs33p COPII fusion (KLMA_50284_COPII_ERGL_sec_Ypt1p_Uso1p_bug1p_Bet3p_Bet5p_Trs20p_Trs23p_Trs31p_Trs33p_complex)
   H2O [cytoplasm] + GTP [cytoplasm] + KLMA 50284 M8 COP coated [cytoplasm] => H+ [cytoplasm] + phosphate [cytoplasm] + GDP [cytoplasm] + KLMA 50284 M8[Golgi] [Golgi]

3676. KLMA 50284 M9 ERAD misfold sec Kar2p complex (KLMA_50284_misfold_ERAD_sec_Kar2p_complex)
   8 H2O[endoplasmic reticulum] + 8 ATP [endoplasmic reticulum] + KLMA_50284_M9 [endoplasmic reticulum] => 8 H+[endoplasmic reticulum] + 8 phosphate [endoplasmic reticulum] + 8 ADP [endoplasmic reticulum] + KLMA_50284_M9_misf [endoplasmic reticulum]

3677. KLMA_50284_M9_ER demanosylation_s_ERAD3A_sec_Mns1p_complex (KLMA_50284_ERAD3A_sec_Mns1p_complex)
   H2O[endoplasmic reticulum] + KLMA_50284_M9_misf_G1 [endoplasmic reticulum] => D-mannose [endoplasmic reticulum] + KLMA_50284_M9_misf_G2 [endoplasmic reticulum]

3678. KLMA_50284_M9_ERNG_FL_NG_Htm1p_Pdi1P complex ER demanosylation (KLMA_50284_ERAD4A_sec_Mnl1p_Pdi1p_complex)
   H2O[endoplasmic reticulum] + KLMA_50284_M9_misf_G2 [endoplasmic reticulum] => D-mannose [endoplasmic reticulum] + KLMA_50284_M9_misf_G3 [endoplasmic reticulum]

3679. KLMA 50284 M9 cycle accumulation sec acc kar2p complex (KLMA_50284_cycle_accumulation_sec_acc_Kar2p_complex)
   80 H2O[endoplasmic reticulum] + 80 ATP [endoplasmic reticulum] + KLMA_50284_M9_misf2 [endoplasmic reticulum] => 80 H+[endoplasmic reticulum] + 80 phosphate [endoplasmic reticulum] + 80 ADP [endoplasmic reticulum] + KLMA_50284_M9_misfolding_acc [endoplasmic reticulum]

3680. KLMA_50290_ERNG_FLI_NG_Cwh41p_complex ER Glycan trimming I (KLMA_50290_ERNG_FLI_NG_sec_Cwh41p_complex)
   8 H2O[endoplasmic reticulum] + KLMA_50290_G3M9 [endoplasmic reticulum] => 8 D-glucose[endoplasmic reticulum] + KLMA_50290_G2M9 [endoplasmic reticulum]

3681. KLMA_50290_ERNG_FLII_NG_Rot2p_complex ER Glycan trimming II (KLMA_50290_ERNG_FLII_NG_sec_Rot2p_complex)
   8 H2O[endoplasmic reticulum] + KLMA_50290_G2M9 [endoplasmic reticulum] => 8 D-glucose[endoplasmic reticulum] + KLMA_50290_G1M9 [endoplasmic reticulum]

3682. KLMA_50290_ERNG_FLIII_NG_Rot2p_complex ER Glycan trimming III (KLMA_50290_ERNG_FLIII_NG_sec_Rot2p_complex)
   8 H2O[endoplasmic reticulum] + KLMA_50290_G1M9 [endoplasmic reticulum] => 8 D-glucose[endoplasmic reticulum] + KLMA_50290_M9 [endoplasmic reticulum]

3683. KLMA_50290_ERNG_FLIV_NG_Mns1p_complex ER demanosylation I (KLMA_50290_ERNG_FLIV_NG_sec_Mns1p_complex)
   8 H2O[endoplasmic reticulum] + KLMA_50290_M9 [endoplasmic reticulum] => 8 D-mannose [endoplasmic reticulum] + KLMA_50290_M8 [endoplasmic reticulum]

3684. KLMA_50290_M8_COPII_TransM_ERGL1B_sec_Sec12p_Sar1p_Sec23p_Sec24p_Bet1p_Bos1p_complex Pre budding complex forming for soluble proteins (KLMA_50290_COPII_TransM_ERGL1B_sec_Sec12p_Sar1p_Sec23p_Sec24p_Bet1p_Bos1p_complex)
   H2O[endoplasmic reticulum] + GTP [endoplasmic reticulum] + KLMA_50290_M8 [endoplasmic reticulum] => H+[endoplasmic reticulum] + GDP [endoplasmic reticulum] + phosphate [endoplasmic reticulum] + KLMA_50290_M8_COP_coated [endoplasmic reticulum]

3685. KLMA_50290_M8_COPII_common_ERGLA_Sec12p_Sar1p_Sec23p_Sec24p_Erv29p COPII formation (KLMA_50290_COPII_ERGL_sec_Sec13p_Sec31p_Sec16p_Sed4p_Sec5p_Sec17p_complex)
   KLMA_50290_M8_COP_coated [endoplasmic reticulum] => KLMA 50290 M8 COP coated [cytoplasm]

3686. KLMA_50290_M8_COPII_common_ERGLA_Ypt1p_Uso1p_bug1p_Bet3p_Bet5p_Trs20p_Trs23p_Trs31p_Trs33p COPII fusion (KLMA_50290_COPII_ERGL_sec_Ypt1p_Uso1p_bug1p_Bet3p_Bet5p_Trs20p_Trs23p_Trs31p_Trs33p_complex)
   H2O [cytoplasm] + GTP [cytoplasm] + KLMA 50290 M8 COP coated [cytoplasm] => H+ [cytoplasm] + phosphate [cytoplasm] + GDP [cytoplasm] + KLMA 50290 M8[Golgi] [Golgi]

3687. KLMA 50290 M9 ERAD misfold sec Kar2p complex (KLMA_50290_misfold_ERAD_sec_Kar2p_complex)
   36 H2O[endoplasmic reticulum] + 36 ATP [endoplasmic reticulum] + KLMA_50290_M9 [endoplasmic reticulum] => 36 H+[endoplasmic reticulum] + 36 phosphate [endoplasmic reticulum] + 36 ADP [endoplasmic reticulum] + KLMA_50290_M9_misf [endoplasmic reticulum]

3688. KLMA_50290_M9_ER demanosylation_s_ERAD3A_sec_Mns1p_complex (KLMA_50290_ERAD3A_sec_Mns1p_complex)
   8 H2O[endoplasmic reticulum] + KLMA_50290_M9_misf_G1 [endoplasmic reticulum] => 8 D-mannose [endoplasmic reticulum] + KLMA_50290_M9_misf_G2 [endoplasmic reticulum]

3689. KLMA_50290_M9_ERNG_FL_NG_Htm1p_Pdi1P complex ER demanosylation (KLMA_50290_ERAD4A_sec_Mnl1p_Pdi1p_complex)
   8 H2O[endoplasmic reticulum] + KLMA_50290_M9_misf_G2 [endoplasmic reticulum] => 8 D-mannose [endoplasmic reticulum] + KLMA_50290_M9_misf_G3 [endoplasmic reticulum]

3690. KLMA 50290 M9 cycle accumulation sec acc kar2p complex (KLMA_50290_cycle_accumulation_sec_acc_Kar2p_complex)
   360 H2O[endoplasmic reticulum] + 360 ATP [endoplasmic reticulum] + KLMA_50290_M9_misf2 [endoplasmic reticulum] => 360 H+[endoplasmic reticulum] + 360 phosphate [endoplasmic reticulum] + 360 ADP [endoplasmic reticulum] + KLMA_50290_M9_misfolding_acc [endoplasmic reticulum]

3691. KLMA_50327_OG_M1_ERNG_FLI_NG_Cwh41p_complex ER Glycan trimming I (KLMA_50327_ERNG_FLI_NG_sec_Cwh41p_complex)
   5 H2O[endoplasmic reticulum] + KLMA_50327_OG_M1_G3M9 [endoplasmic reticulum] => 5 D-glucose[endoplasmic reticulum] + KLMA_50327_OG_M1_G2M9 [endoplasmic reticulum]

3692. KLMA_50327_OG_M1_ERNG_FLII_NG_Rot2p_complex ER Glycan trimming II (KLMA_50327_ERNG_FLII_NG_sec_Rot2p_complex)
   5 H2O[endoplasmic reticulum] + KLMA_50327_OG_M1_G2M9 [endoplasmic reticulum] => 5 D-glucose[endoplasmic reticulum] + KLMA_50327_OG_M1_G1M9 [endoplasmic reticulum]

3693. KLMA_50327_OG_M1_ERNG_FLIII_NG_Rot2p_complex ER Glycan trimming III (KLMA_50327_ERNG_FLIII_NG_sec_Rot2p_complex)
   5 H2O[endoplasmic reticulum] + KLMA_50327_OG_M1_G1M9 [endoplasmic reticulum] => 5 D-glucose[endoplasmic reticulum] + KLMA_50327_OG_M1_M9 [endoplasmic reticulum]

3694. KLMA_50327_OG_M1_ERNG_FLIV_NG_Mns1p_complex ER demanosylation I (KLMA_50327_ERNG_FLIV_NG_sec_Mns1p_complex)
   5 H2O[endoplasmic reticulum] + KLMA_50327_OG_M1_M9 [endoplasmic reticulum] => 5 D-mannose [endoplasmic reticulum] + KLMA_50327_OG_M1_M8 [endoplasmic reticulum]

3695. KLMA_50327_OG_M1_M8_COPII_TransM_ERGL1B_sec_Sec12p_Sar1p_Sec23p_Sec24p_Bet1p_Bos1p_complex Pre budding complex forming for soluble proteins (KLMA_50327_COPII_TransM_ERGL1B_sec_Sec12p_Sar1p_Sec23p_Sec24p_Bet1p_Bos1p_complex)
   H2O[endoplasmic reticulum] + GTP [endoplasmic reticulum] + KLMA_50327_OG_M1_M8 [endoplasmic reticulum] => H+[endoplasmic reticulum] + GDP [endoplasmic reticulum] + phosphate [endoplasmic reticulum] + KLMA_50327_OG_M1_M8_COP_coated [endoplasmic reticulum]

3696. KLMA_50327_OG_M1_M8_COPII_common_ERGLA_Sec12p_Sar1p_Sec23p_Sec24p_Erv29p COPII formation (KLMA_50327_COPII_ERGL_sec_Sec13p_Sec31p_Sec16p_Sed4p_Sec5p_Sec17p_complex)
   KLMA_50327_OG_M1_M8_COP_coated [endoplasmic reticulum] => KLMA 50327 OG M1 M8 COP coated [cytoplasm]

3697. KLMA_50327_OG_M1_M8_COPII_common_ERGLA_Ypt1p_Uso1p_bug1p_Bet3p_Bet5p_Trs20p_Trs23p_Trs31p_Trs33p COPII fusion (KLMA_50327_COPII_ERGL_sec_Ypt1p_Uso1p_bug1p_Bet3p_Bet5p_Trs20p_Trs23p_Trs31p_Trs33p_complex)
   H2O [cytoplasm] + GTP [cytoplasm] + KLMA 50327 OG M1 M8 COP coated [cytoplasm] => H+ [cytoplasm] + phosphate [cytoplasm] + GDP [cytoplasm] + KLMA 50327 OG M1 M8[Golgi] [Golgi]

3698. KLMA 50327 OG M1 M9 ERAD misfold sec Kar2p complex (KLMA_50327_misfold_ERAD_sec_Kar2p_complex)
   15 H2O[endoplasmic reticulum] + 15 ATP [endoplasmic reticulum] + KLMA_50327_OG_M1_M9 [endoplasmic reticulum] => 15 H+[endoplasmic reticulum] + 15 phosphate [endoplasmic reticulum] + 15 ADP [endoplasmic reticulum] + KLMA_50327_OG_M1_M9_misf [endoplasmic reticulum]

3699. KLMA_50327_OG_M1_M9_ER demanosylation_s_ERAD3A_sec_Mns1p_complex (KLMA_50327_ERAD3A_sec_Mns1p_complex)
   5 H2O[endoplasmic reticulum] + KLMA_50327_OG_M1_M9_misf_G1 [endoplasmic reticulum] => 5 D-mannose [endoplasmic reticulum] + KLMA_50327_OG_M1_M9_misf_G2 [endoplasmic reticulum]

3700. KLMA_50327_OG_M1_M9_ERNG_FL_NG_Htm1p_Pdi1P complex ER demanosylation (KLMA_50327_ERAD4A_sec_Mnl1p_Pdi1p_complex)
   5 H2O[endoplasmic reticulum] + KLMA_50327_OG_M1_M9_misf_G2 [endoplasmic reticulum] => 5 D-mannose [endoplasmic reticulum] + KLMA_50327_OG_M1_M9_misf_G3 [endoplasmic reticulum]

3701. KLMA 50327 OG M1 M9 cycle accumulation sec acc kar2p complex (KLMA_50327_cycle_accumulation_sec_acc_Kar2p_complex)
   150 H2O[endoplasmic reticulum] + 150 ATP [endoplasmic reticulum] + KLMA_50327_OG_M1_M9_misf2 [endoplasmic reticulum] => 150 H+[endoplasmic reticulum] + 150 phosphate [endoplasmic reticulum] + 150 ADP [endoplasmic reticulum] + KLMA_50327_OG_M1_M9_misfolding_acc [endoplasmic reticulum]

3702. KLMA 50332 ERAD misfold sec Kar2p complex (KLMA_50332_misfold_ERAD_sec_Kar2p_complex)
   15 H2O[endoplasmic reticulum] + 15 ATP [endoplasmic reticulum] + KLMA_50332 [endoplasmic reticulum] => 15 H+[endoplasmic reticulum] + 15 phosphate [endoplasmic reticulum] + 15 ADP [endoplasmic reticulum] + KLMA_50332_misf [endoplasmic reticulum]

3703. KLMA 50332 cycle accumulation sec acc kar2p complex (KLMA_50332_cycle_accumulation_sec_acc_Kar2p_complex)
   150 H2O[endoplasmic reticulum] + 150 ATP [endoplasmic reticulum] + KLMA_50332_misf2 [endoplasmic reticulum] => 150 H+[endoplasmic reticulum] + 150 phosphate [endoplasmic reticulum] + 150 ADP [endoplasmic reticulum] + KLMA_50332_misfolding_acc [endoplasmic reticulum]

3704. KLMA_50332_COPII_TransM_ERGL1B_sec_Sec12p_Sar1p_Sec23p_Sec24p_Bet1p_Bos1p_complex Pre budding complex forming for soluble proteins (KLMA_50332_COPII_TransM_ERGL1B_sec_Sec12p_Sar1p_Sec23p_Sec24p_Bet1p_Bos1p_complex)
   H2O[endoplasmic reticulum] + GTP [endoplasmic reticulum] + KLMA_50332 [endoplasmic reticulum] => H+[endoplasmic reticulum] + GDP [endoplasmic reticulum] + phosphate [endoplasmic reticulum] + KLMA_50332_COP_coated [endoplasmic reticulum]

3705. KLMA_50332_COPII_common_ERGLA_Sec12p_Sar1p_Sec23p_Sec24p_Erv29p COPII formation (KLMA_50332_COPII_ERGL_sec_Sec13p_Sec31p_Sec16p_Sed4p_Sec5p_Sec17p_complex)
   KLMA_50332_COP_coated [endoplasmic reticulum] => KLMA 50332 COP coated [cytoplasm]

3706. KLMA_50332_COPII_common_ERGLA_Ypt1p_Uso1p_bug1p_Bet3p_Bet5p_Trs20p_Trs23p_Trs31p_Trs33p COPII fusion (KLMA_50332_COPII_ERGL_sec_Ypt1p_Uso1p_bug1p_Bet3p_Bet5p_Trs20p_Trs23p_Trs31p_Trs33p_complex)
   H2O [cytoplasm] + GTP [cytoplasm] + KLMA 50332 COP coated [cytoplasm] => H+ [cytoplasm] + phosphate [cytoplasm] + GDP [cytoplasm] + KLMA_50332[Golgi] [Golgi]

3707. KLMA 50360 ERAD misfold sec Kar2p complex (KLMA_50360_misfold_ERAD_sec_Kar2p_complex)
   14 H2O[endoplasmic reticulum] + 14 ATP [endoplasmic reticulum] + KLMA_50360 [endoplasmic reticulum] => 14 H+[endoplasmic reticulum] + 14 phosphate [endoplasmic reticulum] + 14 ADP [endoplasmic reticulum] + KLMA_50360_misf [endoplasmic reticulum]

3708. KLMA 50360 cycle accumulation sec acc kar2p complex (KLMA_50360_cycle_accumulation_sec_acc_Kar2p_complex)
   140 H2O[endoplasmic reticulum] + 140 ATP [endoplasmic reticulum] + KLMA_50360_misf2 [endoplasmic reticulum] => 140 H+[endoplasmic reticulum] + 140 phosphate [endoplasmic reticulum] + 140 ADP [endoplasmic reticulum] + KLMA_50360_misfolding_acc [endoplasmic reticulum]

3709. KLMA_50360_COPII_TransM_ERGL1B_sec_Sec12p_Sar1p_Sec23p_Sec24p_Bet1p_Bos1p_complex Pre budding complex forming for soluble proteins (KLMA_50360_COPII_TransM_ERGL1B_sec_Sec12p_Sar1p_Sec23p_Sec24p_Bet1p_Bos1p_complex)
   H2O[endoplasmic reticulum] + GTP [endoplasmic reticulum] + KLMA_50360 [endoplasmic reticulum] => H+[endoplasmic reticulum] + GDP [endoplasmic reticulum] + phosphate [endoplasmic reticulum] + KLMA_50360_COP_coated [endoplasmic reticulum]

3710. KLMA_50360_COPII_common_ERGLA_Sec12p_Sar1p_Sec23p_Sec24p_Erv29p COPII formation (KLMA_50360_COPII_ERGL_sec_Sec13p_Sec31p_Sec16p_Sed4p_Sec5p_Sec17p_complex)
   KLMA_50360_COP_coated [endoplasmic reticulum] => KLMA 50360 COP coated [cytoplasm]

3711. KLMA_50360_COPII_common_ERGLA_Ypt1p_Uso1p_bug1p_Bet3p_Bet5p_Trs20p_Trs23p_Trs31p_Trs33p COPII fusion (KLMA_50360_COPII_ERGL_sec_Ypt1p_Uso1p_bug1p_Bet3p_Bet5p_Trs20p_Trs23p_Trs31p_Trs33p_complex)
   H2O [cytoplasm] + GTP [cytoplasm] + KLMA 50360 COP coated [cytoplasm] => H+ [cytoplasm] + phosphate [cytoplasm] + GDP [cytoplasm] + KLMA_50360[Golgi] [Golgi]

3712. KLMA 50361 ERAD misfold sec Kar2p complex (KLMA_50361_misfold_ERAD_sec_Kar2p_complex)
   14 H2O[endoplasmic reticulum] + 14 ATP [endoplasmic reticulum] + KLMA_50361 [endoplasmic reticulum] => 14 H+[endoplasmic reticulum] + 14 phosphate [endoplasmic reticulum] + 14 ADP [endoplasmic reticulum] + KLMA_50361_misf [endoplasmic reticulum]

3713. KLMA 50361 cycle accumulation sec acc kar2p complex (KLMA_50361_cycle_accumulation_sec_acc_Kar2p_complex)
   140 H2O[endoplasmic reticulum] + 140 ATP [endoplasmic reticulum] + KLMA_50361_misf2 [endoplasmic reticulum] => 140 H+[endoplasmic reticulum] + 140 phosphate [endoplasmic reticulum] + 140 ADP [endoplasmic reticulum] + KLMA_50361_misfolding_acc [endoplasmic reticulum]

3714. KLMA_50361_COPII_TransM_ERGL1B_sec_Sec12p_Sar1p_Sec23p_Sec24p_Bet1p_Bos1p_complex Pre budding complex forming for soluble proteins (KLMA_50361_COPII_TransM_ERGL1B_sec_Sec12p_Sar1p_Sec23p_Sec24p_Bet1p_Bos1p_complex)
   H2O[endoplasmic reticulum] + GTP [endoplasmic reticulum] + KLMA_50361 [endoplasmic reticulum] => H+[endoplasmic reticulum] + GDP [endoplasmic reticulum] + phosphate [endoplasmic reticulum] + KLMA_50361_COP_coated [endoplasmic reticulum]

3715. KLMA_50361_COPII_common_ERGLA_Sec12p_Sar1p_Sec23p_Sec24p_Erv29p COPII formation (KLMA_50361_COPII_ERGL_sec_Sec13p_Sec31p_Sec16p_Sed4p_Sec5p_Sec17p_complex)
   KLMA_50361_COP_coated [endoplasmic reticulum] => KLMA 50361 COP coated [cytoplasm]

3716. KLMA_50361_COPII_common_ERGLA_Ypt1p_Uso1p_bug1p_Bet3p_Bet5p_Trs20p_Trs23p_Trs31p_Trs33p COPII fusion (KLMA_50361_COPII_ERGL_sec_Ypt1p_Uso1p_bug1p_Bet3p_Bet5p_Trs20p_Trs23p_Trs31p_Trs33p_complex)
   H2O [cytoplasm] + GTP [cytoplasm] + KLMA 50361 COP coated [cytoplasm] => H+ [cytoplasm] + phosphate [cytoplasm] + GDP [cytoplasm] + KLMA_50361[Golgi] [Golgi]

3717. KLMA 50362 ERAD misfold sec Kar2p complex (KLMA_50362_misfold_ERAD_sec_Kar2p_complex)
   11 H2O[endoplasmic reticulum] + 11 ATP [endoplasmic reticulum] + KLMA_50362 [endoplasmic reticulum] => 11 H+[endoplasmic reticulum] + 11 phosphate [endoplasmic reticulum] + 11 ADP [endoplasmic reticulum] + KLMA_50362_misf [endoplasmic reticulum]

3718. KLMA 50362 cycle accumulation sec acc kar2p complex (KLMA_50362_cycle_accumulation_sec_acc_Kar2p_complex)
   110 H2O[endoplasmic reticulum] + 110 ATP [endoplasmic reticulum] + KLMA_50362_misf2 [endoplasmic reticulum] => 110 H+[endoplasmic reticulum] + 110 phosphate [endoplasmic reticulum] + 110 ADP [endoplasmic reticulum] + KLMA_50362_misfolding_acc [endoplasmic reticulum]

3719. KLMA_50362_COPII_TransM_ERGL1B_sec_Sec12p_Sar1p_Sec23p_Sec24p_Bet1p_Bos1p_complex Pre budding complex forming for soluble proteins (KLMA_50362_COPII_TransM_ERGL1B_sec_Sec12p_Sar1p_Sec23p_Sec24p_Bet1p_Bos1p_complex)
   H2O[endoplasmic reticulum] + GTP [endoplasmic reticulum] + KLMA_50362 [endoplasmic reticulum] => H+[endoplasmic reticulum] + GDP [endoplasmic reticulum] + phosphate [endoplasmic reticulum] + KLMA_50362_COP_coated [endoplasmic reticulum]

3720. KLMA_50362_COPII_common_ERGLA_Sec12p_Sar1p_Sec23p_Sec24p_Erv29p COPII formation (KLMA_50362_COPII_ERGL_sec_Sec13p_Sec31p_Sec16p_Sed4p_Sec5p_Sec17p_complex)
   KLMA_50362_COP_coated [endoplasmic reticulum] => KLMA 50362 COP coated [cytoplasm]

3721. KLMA_50362_COPII_common_ERGLA_Ypt1p_Uso1p_bug1p_Bet3p_Bet5p_Trs20p_Trs23p_Trs31p_Trs33p COPII fusion (KLMA_50362_COPII_ERGL_sec_Ypt1p_Uso1p_bug1p_Bet3p_Bet5p_Trs20p_Trs23p_Trs31p_Trs33p_complex)
   H2O [cytoplasm] + GTP [cytoplasm] + KLMA 50362 COP coated [cytoplasm] => H+ [cytoplasm] + phosphate [cytoplasm] + GDP [cytoplasm] + KLMA_50362[Golgi] [Golgi]

3722. KLMA 50363 ERAD misfold sec Kar2p complex (KLMA_50363_misfold_ERAD_sec_Kar2p_complex)
   14 H2O[endoplasmic reticulum] + 14 ATP [endoplasmic reticulum] + KLMA_50363 [endoplasmic reticulum] => 14 H+[endoplasmic reticulum] + 14 phosphate [endoplasmic reticulum] + 14 ADP [endoplasmic reticulum] + KLMA_50363_misf [endoplasmic reticulum]

3723. KLMA 50363 cycle accumulation sec acc kar2p complex (KLMA_50363_cycle_accumulation_sec_acc_Kar2p_complex)
   140 H2O[endoplasmic reticulum] + 140 ATP [endoplasmic reticulum] + KLMA_50363_misf2 [endoplasmic reticulum] => 140 H+[endoplasmic reticulum] + 140 phosphate [endoplasmic reticulum] + 140 ADP [endoplasmic reticulum] + KLMA_50363_misfolding_acc [endoplasmic reticulum]

3724. KLMA_50363_COPII_TransM_ERGL1B_sec_Sec12p_Sar1p_Sec23p_Sec24p_Bet1p_Bos1p_complex Pre budding complex forming for soluble proteins (KLMA_50363_COPII_TransM_ERGL1B_sec_Sec12p_Sar1p_Sec23p_Sec24p_Bet1p_Bos1p_complex)
   H2O[endoplasmic reticulum] + GTP [endoplasmic reticulum] + KLMA_50363 [endoplasmic reticulum] => H+[endoplasmic reticulum] + GDP [endoplasmic reticulum] + phosphate [endoplasmic reticulum] + KLMA_50363_COP_coated [endoplasmic reticulum]

3725. KLMA_50363_COPII_common_ERGLA_Sec12p_Sar1p_Sec23p_Sec24p_Erv29p COPII formation (KLMA_50363_COPII_ERGL_sec_Sec13p_Sec31p_Sec16p_Sed4p_Sec5p_Sec17p_complex)
   KLMA_50363_COP_coated [endoplasmic reticulum] => KLMA 50363 COP coated [cytoplasm]

3726. KLMA_50363_COPII_common_ERGLA_Ypt1p_Uso1p_bug1p_Bet3p_Bet5p_Trs20p_Trs23p_Trs31p_Trs33p COPII fusion (KLMA_50363_COPII_ERGL_sec_Ypt1p_Uso1p_bug1p_Bet3p_Bet5p_Trs20p_Trs23p_Trs31p_Trs33p_complex)
   H2O [cytoplasm] + GTP [cytoplasm] + KLMA 50363 COP coated [cytoplasm] => H+ [cytoplasm] + phosphate [cytoplasm] + GDP [cytoplasm] + KLMA_50363[Golgi] [Golgi]

3727. KLMA 50364 ERAD misfold sec Kar2p complex (KLMA_50364_misfold_ERAD_sec_Kar2p_complex)
   14 H2O[endoplasmic reticulum] + 14 ATP [endoplasmic reticulum] + KLMA_50364 [endoplasmic reticulum] => 14 H+[endoplasmic reticulum] + 14 phosphate [endoplasmic reticulum] + 14 ADP [endoplasmic reticulum] + KLMA_50364_misf [endoplasmic reticulum]

3728. KLMA 50364 cycle accumulation sec acc kar2p complex (KLMA_50364_cycle_accumulation_sec_acc_Kar2p_complex)
   140 H2O[endoplasmic reticulum] + 140 ATP [endoplasmic reticulum] + KLMA_50364_misf2 [endoplasmic reticulum] => 140 H+[endoplasmic reticulum] + 140 phosphate [endoplasmic reticulum] + 140 ADP [endoplasmic reticulum] + KLMA_50364_misfolding_acc [endoplasmic reticulum]

3729. KLMA_50364_COPII_TransM_ERGL1B_sec_Sec12p_Sar1p_Sec23p_Sec24p_Bet1p_Bos1p_complex Pre budding complex forming for soluble proteins (KLMA_50364_COPII_TransM_ERGL1B_sec_Sec12p_Sar1p_Sec23p_Sec24p_Bet1p_Bos1p_complex)
   H2O[endoplasmic reticulum] + GTP [endoplasmic reticulum] + KLMA_50364 [endoplasmic reticulum] => H+[endoplasmic reticulum] + GDP [endoplasmic reticulum] + phosphate [endoplasmic reticulum] + KLMA_50364_COP_coated [endoplasmic reticulum]

3730. KLMA_50364_COPII_common_ERGLA_Sec12p_Sar1p_Sec23p_Sec24p_Erv29p COPII formation (KLMA_50364_COPII_ERGL_sec_Sec13p_Sec31p_Sec16p_Sed4p_Sec5p_Sec17p_complex)
   KLMA_50364_COP_coated [endoplasmic reticulum] => KLMA 50364 COP coated [cytoplasm]

3731. KLMA_50364_COPII_common_ERGLA_Ypt1p_Uso1p_bug1p_Bet3p_Bet5p_Trs20p_Trs23p_Trs31p_Trs33p COPII fusion (KLMA_50364_COPII_ERGL_sec_Ypt1p_Uso1p_bug1p_Bet3p_Bet5p_Trs20p_Trs23p_Trs31p_Trs33p_complex)
   H2O [cytoplasm] + GTP [cytoplasm] + KLMA 50364 COP coated [cytoplasm] => H+ [cytoplasm] + phosphate [cytoplasm] + GDP [cytoplasm] + KLMA_50364[Golgi] [Golgi]

3732. KLMA_50368_OG_M1_ERNG_FLI_NG_Cwh41p_complex ER Glycan trimming I (KLMA_50368_ERNG_FLI_NG_sec_Cwh41p_complex)
   11 H2O[endoplasmic reticulum] + KLMA_50368_OG_M1_G3M9 [endoplasmic reticulum] => 11 D-glucose[endoplasmic reticulum] + KLMA_50368_OG_M1_G2M9 [endoplasmic reticulum]

3733. KLMA_50368_OG_M1_ERNG_FLII_NG_Rot2p_complex ER Glycan trimming II (KLMA_50368_ERNG_FLII_NG_sec_Rot2p_complex)
   11 H2O[endoplasmic reticulum] + KLMA_50368_OG_M1_G2M9 [endoplasmic reticulum] => 11 D-glucose[endoplasmic reticulum] + KLMA_50368_OG_M1_G1M9 [endoplasmic reticulum]

3734. KLMA_50368_OG_M1_ERNG_FLIII_NG_Rot2p_complex ER Glycan trimming III (KLMA_50368_ERNG_FLIII_NG_sec_Rot2p_complex)
   11 H2O[endoplasmic reticulum] + KLMA_50368_OG_M1_G1M9 [endoplasmic reticulum] => 11 D-glucose[endoplasmic reticulum] + KLMA_50368_OG_M1_M9 [endoplasmic reticulum]

3735. KLMA_50368_OG_M1_ERNG_FLIV_NG_Mns1p_complex ER demanosylation I (KLMA_50368_ERNG_FLIV_NG_sec_Mns1p_complex)
   11 H2O[endoplasmic reticulum] + KLMA_50368_OG_M1_M9 [endoplasmic reticulum] => 11 D-mannose [endoplasmic reticulum] + KLMA_50368_OG_M1_M8 [endoplasmic reticulum]

3736. KLMA_50368_OG_M1_M8_COPII_TransM_ERGL1B_sec_Sec12p_Sar1p_Sec23p_Sec24p_Bet1p_Bos1p_complex Pre budding complex forming for soluble proteins (KLMA_50368_COPII_TransM_ERGL1B_sec_Sec12p_Sar1p_Sec23p_Sec24p_Bet1p_Bos1p_complex)
   H2O[endoplasmic reticulum] + GTP [endoplasmic reticulum] + KLMA_50368_OG_M1_M8 [endoplasmic reticulum] => H+[endoplasmic reticulum] + GDP [endoplasmic reticulum] + phosphate [endoplasmic reticulum] + KLMA_50368_OG_M1_M8_COP_coated [endoplasmic reticulum]

3737. KLMA_50368_OG_M1_M8_COPII_common_ERGLA_Sec12p_Sar1p_Sec23p_Sec24p_Erv29p COPII formation (KLMA_50368_COPII_ERGL_sec_Sec13p_Sec31p_Sec16p_Sed4p_Sec5p_Sec17p_complex)
   KLMA_50368_OG_M1_M8_COP_coated [endoplasmic reticulum] => KLMA 50368 OG M1 M8 COP coated [cytoplasm]

3738. KLMA_50368_OG_M1_M8_COPII_common_ERGLA_Ypt1p_Uso1p_bug1p_Bet3p_Bet5p_Trs20p_Trs23p_Trs31p_Trs33p COPII fusion (KLMA_50368_COPII_ERGL_sec_Ypt1p_Uso1p_bug1p_Bet3p_Bet5p_Trs20p_Trs23p_Trs31p_Trs33p_complex)
   H2O [cytoplasm] + GTP [cytoplasm] + KLMA 50368 OG M1 M8 COP coated [cytoplasm] => H+ [cytoplasm] + phosphate [cytoplasm] + GDP [cytoplasm] + KLMA 50368 OG M1 M8[Golgi] [Golgi]

3739. KLMA 50368 OG M1 M9 ERAD misfold sec Kar2p complex (KLMA_50368_misfold_ERAD_sec_Kar2p_complex)
   46 H2O[endoplasmic reticulum] + 46 ATP [endoplasmic reticulum] + KLMA_50368_OG_M1_M9 [endoplasmic reticulum] => 46 H+[endoplasmic reticulum] + 46 phosphate [endoplasmic reticulum] + 46 ADP [endoplasmic reticulum] + KLMA_50368_OG_M1_M9_misf [endoplasmic reticulum]

3740. KLMA_30107_GPI_the luminal part of the protein is attached to a GPI anchor via a phosphoethanolaminethe luminal part of the protein is attached to a GPI anchor via a phosphoethanolamine_GPIR_complex (KLMA_30107_GPIRI_sec_GPIR_complex)
   6-O-2-O-((2-aminoethyl)phosphoryl)-alpha-D-mannosyl-(1-2)-{alpha-D-mannosyl-2-O-((2-aminoethyl)phosphoryl)-(1-2)-alpha-D-mannosyl-(1-6)-2-O-((2-aminoethyl)phosphoryl)-alpha-D-mannosyl-(1-4)-alpha-D-glucosaminyl}-O-acyl-1-phosphatidyl-1D-myo-inositol [endoplasmic reticulum] + KLMA_30107 [endoplasmic reticulum] => H2O[endoplasmic reticulum] + KLMA_30107_GPI_G1 [endoplasmic reticulum]

3741. KLMA_30107_GPI_removes the acyl chain from the inositol_Bst1p (KLMA_30107_GPIRII_sec_Bst1p_complex)
   KLMA_30107_GPI_G1 [endoplasmic reticulum] => palmitate [endoplasmic reticulum membrane] + KLMA_30107_GPI_G2 [endoplasmic reticulum]

3742. KLMA_50368_OG_M1_M9_ER demanosylation_s_ERAD3A_sec_Mns1p_complex (KLMA_50368_ERAD3A_sec_Mns1p_complex)
   11 H2O[endoplasmic reticulum] + KLMA_50368_OG_M1_M9_misf_G1 [endoplasmic reticulum] => 11 D-mannose [endoplasmic reticulum] + KLMA_50368_OG_M1_M9_misf_G2 [endoplasmic reticulum]

3743. KLMA_50368_OG_M1_M9_ERNG_FL_NG_Htm1p_Pdi1P complex ER demanosylation (KLMA_50368_ERAD4A_sec_Mnl1p_Pdi1p_complex)
   11 H2O[endoplasmic reticulum] + KLMA_50368_OG_M1_M9_misf_G2 [endoplasmic reticulum] => 11 D-mannose [endoplasmic reticulum] + KLMA_50368_OG_M1_M9_misf_G3 [endoplasmic reticulum]

3744. KLMA 50368 OG M1 M9 cycle accumulation sec acc kar2p complex (KLMA_50368_cycle_accumulation_sec_acc_Kar2p_complex)
   460 H2O[endoplasmic reticulum] + 460 ATP [endoplasmic reticulum] + KLMA_50368_OG_M1_M9_misf2 [endoplasmic reticulum] => 460 H+[endoplasmic reticulum] + 460 phosphate [endoplasmic reticulum] + 460 ADP [endoplasmic reticulum] + KLMA_50368_OG_M1_M9_misfolding_acc [endoplasmic reticulum]

3745. KLMA_50381_ERNG_FLI_NG_Cwh41p_complex ER Glycan trimming I (KLMA_50381_ERNG_FLI_NG_sec_Cwh41p_complex)
   3 H2O[endoplasmic reticulum] + KLMA_50381_G3M9 [endoplasmic reticulum] => 3 D-glucose[endoplasmic reticulum] + KLMA_50381_G2M9 [endoplasmic reticulum]

3746. KLMA_50381_ERNG_FLII_NG_Rot2p_complex ER Glycan trimming II (KLMA_50381_ERNG_FLII_NG_sec_Rot2p_complex)
   3 H2O[endoplasmic reticulum] + KLMA_50381_G2M9 [endoplasmic reticulum] => 3 D-glucose[endoplasmic reticulum] + KLMA_50381_G1M9 [endoplasmic reticulum]

3747. KLMA_50381_ERNG_FLIII_NG_Rot2p_complex ER Glycan trimming III (KLMA_50381_ERNG_FLIII_NG_sec_Rot2p_complex)
   3 H2O[endoplasmic reticulum] + KLMA_50381_G1M9 [endoplasmic reticulum] => 3 D-glucose[endoplasmic reticulum] + KLMA_50381_M9 [endoplasmic reticulum]

3748. KLMA_50381_ERNG_FLIV_NG_Mns1p_complex ER demanosylation I (KLMA_50381_ERNG_FLIV_NG_sec_Mns1p_complex)
   3 H2O[endoplasmic reticulum] + KLMA_50381_M9 [endoplasmic reticulum] => 3 D-mannose [endoplasmic reticulum] + KLMA_50381_M8 [endoplasmic reticulum]